One subsystem of tarmodel_candida (hongzhonglu/AlphaGEM), a genome-scale metabolic model of an organism or community that the file does not name: 15 reactions and 18 genes.
The model file names no subsystems; reactions are grouped by the subsystem or pathway that their identifiers have in BiGG, VMH, KEGG or MetaCyc, so a group may be only a fragment of its pathway.

1. allantoate amidinohydrolase, EC 3.5.3.4
   H2O + allantoate <-> urea + ureidoglycolic acid  (cytosol)
   Genes: Q5AD02
   Evidence: PMID 4604238
   Note: KEGG ID curated (PR #220)

2. phosphoribosylpyrophosphate synthetase, EC 2.7.6.1
   ribose-5-phosphate + ATP -> H+ + AMP + PRPP  (cytosol)
   Genes: (Q5A4X7 and Q5A2L2) or (Q5A2L2 and Q5ALK3) or (Q5A4X7 and Q5A2L2) or (Q5AMN5 and Q5AMN5) or (Q5ALK3 and Q5ALK3) or (Q5A4X7 and Q5ALK3) or (Q5AMN5 and Q5AMN5) or (Q5ALK3 and Q5AMN5) or (Q5AMN5 and Q5AMN5) or (Q5A2L2 and Q5A2L2) or (Q5ALK3 and Q5A2L2) or (Q5ALK3 and Q5AMN5) or (Q5A4X7 and Q5ALK3) or (Q5A4X7 and Q5AMN5) or (Q5ALK3 and Q5A2L2) or (Q5AMN5 and Q5A2L2) or (Q5ALK3 and Q5ALK3) or (Q5AMN5 and Q5ALK3)
   Evidence: PMID 10212224

3. ATP phosphoribosyltransferase, EC 2.4.2.17
   ATP + PRPP -> diphosphate + 5-phosphoribosyl-ATP  (cytosol)
   Genes: P46586

4. phosphoribosyl-ATP pyrophosphatase, EC 1.1.1.23, 3.5.4.19, 3.6.1.31
   H2O + 5-phosphoribosyl-ATP -> H+ + diphosphate + 1-(5-phosphoribosyl)-5'-AMP  (cytosol)
   Genes: A0A1D8PKY7

5. phosphoribosyl-AMP cyclohydrolase, EC 1.1.1.23, 3.5.4.19, 3.6.1.31
   H2O + 1-(5-phosphoribosyl)-5'-AMP -> 1-(5-phospho-D-ribosyl)-5-[(5-phospho-D-ribosylamino)methylideneamino]imidazole-4-carboxamide  (cytosol)
   Genes: A0A1D8PKY7
   Evidence: PMID 7049842

6. 1-(5-phosphoribosyl)-5-[(5-phosphoribosylamino)methylideneamino)imidazole-4-carboxamide isomerase, EC 5.3.1.16
   1-(5-phospho-D-ribosyl)-5-[(5-phospho-D-ribosylamino)methylideneamino]imidazole-4-carboxamide -> 5-[(5-phospho-1-deoxy-D-ribulos-1-ylamino)methylideneamino]-1-(5-phospho-D-ribosyl)imidazole-4-carboxamide  (cytosol)
   Genes: A0A1D8PMD0

7. Imidazole-glycerol-3-phosphate synthase, EC 2.4.2.-, 4.1.3.-
   L-glutamine + 5-[(5-phospho-1-deoxy-D-ribulos-1-ylamino)methylideneamino]-1-(5-phospho-D-ribosyl)imidazole-4-carboxamide -> H+ + L-glutamate + D-erythro-1-(imidazol-4-yl)glycerol 3-phosphate + AICAR  (cytosol)
   Genes: A0A1D8PRE9

8. histidinol-phosphate transaminase, EC 2.6.1.9
   L-glutamate + 3-(imidazol-4-yl)-2-oxopropyl dihydrogen phosphate -> 2-oxoglutarate + L-histidinol phosphate  (cytosol)
   Genes: A0A1D8PL37

9. histidinol-phosphatase, EC 3.1.3.15
   H2O + L-histidinol phosphate -> phosphate + L-histidinol  (cytosol)
   Genes: Q59R21

10. histidinol dehydrogenase, EC 1.1.1.23, 3.5.4.19, 3.6.1.31
   H2O + 2 NAD + L-histidinol -> L-histidine + 3 H+ + 2 NADH  (cytosol)
   Genes: A0A1D8PKY7

11. hnRNP arginine N-methyltransferase, EC 2.1.1.-
   S-adenosyl-L-methionine + L-histidine -> S-adenosyl-L-homocysteine + H+ + N(pros)-methyl-L-histidine  (cytosol)
   Genes: Q5A943
   Evidence: PMID 8647869
   Note: MetaNetX ID curated (PR #220)

12. S-adenosyl-L-methionine:carnosine N-methyltransferase, EC 2.1.1.22
   S-adenosyl-L-methionine + carnosine <-> S-adenosyl-L-homocysteine + anserine + H+  (cytosol)
   Genes: Q59X87
   Note: added after new annotation (PR #142)

13. imidazoleglycerol-phosphate dehydratase, EC 4.2.1.19
   D-erythro-1-(imidazol-4-yl)glycerol 3-phosphate -> H2O + 3-(imidazol-4-yl)-2-oxopropyl dihydrogen phosphate  (cytosol)
   Genes: Q59LL5

14. 1H-imidazole-4-ethanamine:oxygen oxidoreductase (deaminating) (copper-containing), EC 1.4.3.22
   H2O + oxygen + histamine -> hydrogen peroxide + Imidazole-4-acetaldehyde + ammonium  (cytosol)
   Genes: Q59KV5 or Q5A0M7

15. Imidazole acetaldehyde:NAD+ oxidoreductase, EC 1.2.1.3
   H2O + Imidazole-4-acetaldehyde + NAD <-> Imidazole-4-acetate + 2 H+ + NADH  (cytosol)
   Genes: Q5AH20 or A0A1D8PC76
   Note: added after new annotation (PR #142) | model.S(601,3660) curated (PR #222)

Subsystem: Histidine metabolism